# Cardiolipin Biosynthesis CL(12:0/18:0/i-24:0/a-25:0) (SMP0191238)

Organism: Homo sapiens
Category: Metabolite Pathway / Metabolic

## Summary
Cardiolipin (CL) is an important component of the inner mitochondrial membrane where it constitutes about 20% of the total lipid composition. It is essential for the optimal function of numerous enzymes that are involved in mitochondrial energy metabolism (Wikipedia). Cardiolipin biosynthesis occurs mainly in the mitochondria, but there also exists an alternative synthesis route for CDP-diacylglycerol that takes place in the endoplasmic reticulum. This second route may supplement this pathway. All membrane-localized enzymes are coloured dark green in the image. First, dihydroxyacetone phosphate (or glycerone phosphate) from glycolysis is used by the cytosolic enzyme glycerol-3-phosphate dehydrogenase [NAD(+)] to synthesize sn-glycerol 3-phosphate. Second, the mitochondrial outer membrane enzyme glycerol-3-phosphate acyltransferase esterifies an acyl-group to the sn-1 position of sn-glycerol 3-phosphate to form 1-acyl-sn-glycerol 3-phosphate (lysophosphatidic acid or LPA). Third, the enzyme 1-acyl-sn-glycerol-3-phosphate acyltransferase converts LPA into phosphatidic acid (PA or 1,2-diacyl-sn-glycerol 3-phosphate) by esterifying an acyl-group to the sn-2 position of the glycerol backbone. PA is then transferred to the inner mitochondrial membrane to continue cardiolipin synthesis. Fourth, magnesium-dependent phosphatidate cytidylyltransferase catalyzes the conversion of PA into CDP-diacylglycerol. Fifth, CDP-diacylglycerol--glycerol-3-phosphate 3-phosphatidyltransferase synthesizes phosphatidylglycerophosphate (PGP). Sixth, phosphatidylglycerophosphatase and protein-tyrosine phosphatase dephosphorylates PGP to form phosphatidylglycerol (PG). Last, cardiolipin synthase catalyzes the synthesis of cardiolipin by transferring a phosphatidyl group from a second CDP-diacylglycerol to PG. It requires a divalent metal cation cofactor.

## Reactions among these elements
1. Dihydroxyacetone phosphate + NADH => Glycerol 3-phosphate + NAD; catalysed by Glycerol-3-phosphate dehydrogenase [NAD(+)], cytoplasmic (GPD1)
2. Lauroyl-CoA + Glycerol 3-phosphate => Coenzyme A + LysoPA(12:0/0:0); catalysed by Glycerol-3-phosphate acyltransferase (GPAM), glycerol-3-phosphate acyltransferase

## Proteins
Glycerol-3-phosphate dehydrogenase [NAD(+)], cytoplasmic (GPD1, P21695); 1-Acyl-sn-glycerol-3-phosphate acyltransferase epsilon (AGPAT5, Q9NUQ2); Phosphatidate cytidylyltransferase 2 (CDS2, O95674); CDP-diacylglycerol--glycerol-3-phosphate 3-phosphatidyltransferase, mitochondrial (PGS1, Q32NB8); Phosphatidylglycerophosphatase and protein-tyrosine phosphatase 1 (PTPMT1, Q8WUK0); Cardiolipin synthase (CRLS1, Q9UJA2); Glycerol-3-phosphate acyltransferase

## Genes in the diagram
GPAM

## Metabolites
CDP-DG(12:0/18:0); CDP-DG(i-24:0/a-25:0); Coenzyme A; Cytidine monophosphate; Cytidine triphosphate; Dihydroxyacetone phosphate; Glycerol 3-phosphate; Hydrogen Ion; Lauroyl-CoA; LysoPA(12:0/0:0); NAD; NADH; PA(12:0/18:0); PG(16:0/16:0); PGP(12:0/18:0); Phosphate; Pyrophosphate; Stearoyl-CoA; Water

## References
PMID 16678169, PMID 21173190, PMID 22409430, PMID 18238778, PMID 16460752, PMID 24549054, PMID 7772607, PMID 14702039, PMID 17974005